Cardiolipin Biosynthesis CL(18:0/22:5(4Z,7Z,10Z,13Z,16Z)/20:2(11Z,14Z)/22:6(4Z,7Z,10Z,13Z,16Z,19Z)) (SMP0651288)

Organism: Rattus norvegicus
Category: Metabolite Pathway / Metabolic

Description:
Cardiolipin (CL) is an important component of the inner mitochondrial membrane where it constitutes about 20% of the total lipid composition. It is essential for the optimal function of numerous enzymes that are involved in mitochondrial energy metabolism (Wikipedia). Cardiolipin biosynthesis occurs mainly in the mitochondria, but there also exists an alternative synthesis route for CDP-diacylglycerol that takes place in the endoplasmic reticulum. This second route may supplement this pathway. All membrane-localized enzymes are coloured dark green in the image. First, dihydroxyacetone phosphate (or glycerone phosphate) from glycolysis is used by the cytosolic enzyme glycerol-3-phosphate dehydrogenase [NAD(+)] to synthesize sn-glycerol 3-phosphate. Second, the mitochondrial outer membrane enzyme glycerol-3-phosphate acyltransferase esterifies an acyl-group to the sn-1 position of sn-glycerol 3-phosphate to form 1-acyl-sn-glycerol 3-phosphate (lysophosphatidic acid or LPA). Third, the enzyme 1-acyl-sn-glycerol-3-phosphate acyltransferase converts LPA into phosphatidic acid (PA or 1,2-diacyl-sn-glycerol 3-phosphate) by esterifying an acyl-group to the sn-2 position of the glycerol backbone. PA is then transferred to the inner mitochondrial membrane to continue cardiolipin synthesis. Fourth, magnesium-dependent phosphatidate cytidylyltransferase catalyzes the conversion of PA into CDP-diacylglycerol. Fifth, CDP-diacylglycerol--glycerol-3-phosphate 3-phosphatidyltransferase synthesizes phosphatidylglycerophosphate (PGP). Sixth, phosphatidylglycerophosphatase and protein-tyrosine phosphatase dephosphorylates PGP to form phosphatidylglycerol (PG). Last, cardiolipin synthase catalyzes the synthesis of cardiolipin by transferring a phosphatidyl group from a second CDP-diacylglycerol to PG. It requires a divalent metal cation cofactor.

References:
PMID 15057822, PMID 22673903, PMID 15489334, PMID 15632090